Cardiolipin Biosynthesis CL(18:2(9Z,12Z)/16:1(9Z)/14:0/20:2(11Z,14Z)) (SMP0330785)

Organism: Mus musculus
Category: Metabolite Pathway / Metabolic

Summary
Cardiolipin (CL) is an important component of the inner mitochondrial membrane where it constitutes about 20% of the total lipid composition. It is essential for the optimal function of numerous enzymes that are involved in mitochondrial energy metabolism (Wikipedia). Cardiolipin biosynthesis occurs mainly in the mitochondria, but there also exists an alternative synthesis route for CDP-diacylglycerol that takes place in the endoplasmic reticulum. This second route may supplement this pathway. All membrane-localized enzymes are coloured dark green in the image. First, dihydroxyacetone phosphate (or glycerone phosphate) from glycolysis is used by the cytosolic enzyme glycerol-3-phosphate dehydrogenase [NAD(+)] to synthesize sn-glycerol 3-phosphate. Second, the mitochondrial outer membrane enzyme glycerol-3-phosphate acyltransferase esterifies an acyl-group to the sn-1 position of sn-glycerol 3-phosphate to form 1-acyl-sn-glycerol 3-phosphate (lysophosphatidic acid or LPA). Third, the enzyme 1-acyl-sn-glycerol-3-phosphate acyltransferase converts LPA into phosphatidic acid (PA or 1,2-diacyl-sn-glycerol 3-phosphate) by esterifying an acyl-group to the sn-2 position of the glycerol backbone. PA is then transferred to the inner mitochondrial membrane to continue cardiolipin synthesis. Fourth, magnesium-dependent phosphatidate cytidylyltransferase catalyzes the conversion of PA into CDP-diacylglycerol. Fifth, CDP-diacylglycerol--glycerol-3-phosphate 3-phosphatidyltransferase synthesizes phosphatidylglycerophosphate (PGP). Sixth, phosphatidylglycerophosphatase and protein-tyrosine phosphatase dephosphorylates PGP to form phosphatidylglycerol (PG). Last, cardiolipin synthase catalyzes the synthesis of cardiolipin by transferring a phosphatidyl group from a second CDP-diacylglycerol to PG. It requires a divalent metal cation cofactor.

Reactions among these elements
1. Dihydroxyacetone phosphate + NADH => Glycerol 3-phosphate + NAD; catalysed by Glycerol-3-phosphate dehydrogenase [NAD(+)], cytoplasmic (Gpd1)
2. Linoleoyl-CoA + Glycerol 3-phosphate => Coenzyme A + LysoPA(18:2(9Z,12Z)/0:0); catalysed by Glycerol-3-phosphate acyltransferase (Gpam), glycerol-3-phosphate acyltransferase
3. LysoPA(18:2(9Z,12Z)/0:0) + Palmitoleyl-CoA => PA(18:2(9Z,12Z)/16:1(9Z)) + Coenzyme A; catalysed by 1-Acyl-sn-glycerol-3-phosphate acyltransferase epsilon (Agpat5)
4. Cytidine triphosphate + PA(18:2(9Z,12Z)/16:1(9Z)) => Pyrophosphate + CDP-DG(18:2(9Z,12Z)/16:1(9Z)); catalysed by Phosphatidate cytidylyltransferase 2 (Cds2)
5. CDP-DG(18:2(9Z,12Z)/16:1(9Z)) + Glycerol 3-phosphate => PGP(18:2(9Z,12Z)/16:1(9Z)) + Cytidine monophosphate; catalysed by CDP-diacylglycerol--glycerol-3-phosphate 3-phosphatidyltransferase, mitochondrial (Pgs1)

Proteins
Glycerol-3-phosphate dehydrogenase [NAD(+)], cytoplasmic (Gpd1, P13707); Glycerol-3-phosphate dehydrogenase [NAD(+)], cytoplasmic (Gpd1, Q5DTS5); 1-Acyl-sn-glycerol-3-phosphate acyltransferase epsilon (Agpat5, Q9D1E8); 1-acyl-sn-glycerol-3-phosphate acyltransferase epsilon (Agpat5, Q8CGN6); Phosphatidate cytidylyltransferase 2 (Cds2, Q99L43); Phosphatidate cytidylyltransferase 2 (Cds2, Q6NSU1); CDP-diacylglycerol--glycerol-3-phosphate 3-phosphatidyltransferase, mitochondrial (Pgs1, Q8BHF7); CDP-diacylglycerol--glycerol-3-phosphate 3-phosphatidyltransferase, mitochondrial (Pgs1, Q8R4R7); Phosphatidylglycerophosphatase and protein-tyrosine phosphatase 1 (Ptpmt1, Q66GT5); Phosphatidylglycerophosphatase and protein-tyrosine phosphatase 1 (Ptpmt1, Q9D622); Glycerol-3-phosphate acyltransferase; Cardiolipin synthase

Genes in the diagram
Gpam, Crls1

Metabolites
CDP-DG(18:2(9Z,12Z)/16:1(9Z)); Coenzyme A; Cytidine monophosphate; Cytidine triphosphate; Dihydroxyacetone phosphate; Glycerol 3-phosphate; Hydrogen Ion; Linoleoyl-CoA; LysoPA(18:2(9Z,12Z)/0:0); NAD; NADH; PA(18:2(9Z,12Z)/16:1(9Z)); Palmitoleyl-CoA; PG(16:0/16:0); PGP(18:2(9Z,12Z)/16:1(9Z)); Phosphate; Pyrophosphate; Water

References
PMID 3027100, PMID 3755721, PMID 3015943, PMID 1721057, PMID 16682971, PMID 16141072